# Cardiolipin Biosynthesis CL(a-13:0/i-18:0/a-13:0/a-21:0)[rac] (SMP0460441)

Organism: Homo sapiens
Category: Metabolite Pathway / Metabolic

## Summary
Cardiolipin (CL) is an important component of the inner mitochondrial membrane where it constitutes about 20% of the total lipid composition. It is essential for the optimal function of numerous enzymes that are involved in mitochondrial energy metabolism (Wikipedia). Cardiolipin biosynthesis occurs mainly in the mitochondria, but there also exists an alternative synthesis route for CDP-diacylglycerol that takes place in the endoplasmic reticulum. This second route may supplement this pathway. All membrane-localized enzymes are coloured dark green in the image. First, dihydroxyacetone phosphate (or glycerone phosphate) from glycolysis is used by the cytosolic enzyme glycerol-3-phosphate dehydrogenase [NAD(+)] to synthesize sn-glycerol 3-phosphate. Second, the mitochondrial outer membrane enzyme glycerol-3-phosphate acyltransferase esterifies an acyl-group to the sn-1 position of sn-glycerol 3-phosphate to form 1-acyl-sn-glycerol 3-phosphate (lysophosphatidic acid or LPA). Third, the enzyme 1-acyl-sn-glycerol-3-phosphate acyltransferase converts LPA into phosphatidic acid (PA or 1,2-diacyl-sn-glycerol 3-phosphate) by esterifying an acyl-group to the sn-2 position of the glycerol backbone. PA is then transferred to the inner mitochondrial membrane to continue cardiolipin synthesis. Fourth, magnesium-dependent phosphatidate cytidylyltransferase catalyzes the conversion of PA into CDP-diacylglycerol. Fifth, CDP-diacylglycerol--glycerol-3-phosphate 3-phosphatidyltransferase synthesizes phosphatidylglycerophosphate (PGP). Sixth, phosphatidylglycerophosphatase and protein-tyrosine phosphatase dephosphorylates PGP to form phosphatidylglycerol (PG). Last, cardiolipin synthase catalyzes the synthesis of cardiolipin by transferring a phosphatidyl group from a second CDP-diacylglycerol to PG. It requires a divalent metal cation cofactor.

## Reactions among these elements
1. Dihydroxyacetone phosphate + NADH => Glycerol 3-phosphate + NAD; enzyme: Glycerol-3-phosphate dehydrogenase [NAD(+)], cytoplasmic (GPD1)
2. Anteisotridecanoyl-CoA + Glycerol 3-phosphate => Coenzyme A + LysoPA(a-13:0/0:0); enzyme: Glycerol-3-phosphate acyltransferase (GPAM)
3. LysoPA(a-13:0/0:0) + Isooctadecanoyl-CoA => PA(a-13:0/i-18:0) + Coenzyme A; enzyme: 1-Acyl-sn-glycerol-3-phosphate acyltransferase epsilon (AGPAT5)
4. Cytidine triphosphate + PA(a-13:0/i-18:0) => Pyrophosphate + CDP-DG(a-13:0/i-18:0); enzyme: Phosphatidate cytidylyltransferase 2 (CDS2)
5. CDP-DG(a-13:0/i-18:0) + Glycerol 3-phosphate => PGP(a-13:0/i-18:0) + Cytidine monophosphate; enzyme: CDP-diacylglycerol--glycerol-3-phosphate 3-phosphatidyltransferase, mitochondrial (PGS1)

## Proteins
Glycerol-3-phosphate dehydrogenase [NAD(+)], cytoplasmic (GPD1, P21695); 1-Acyl-sn-glycerol-3-phosphate acyltransferase epsilon (AGPAT5, Q9NUQ2); Phosphatidate cytidylyltransferase 2 (CDS2, O95674); CDP-diacylglycerol--glycerol-3-phosphate 3-phosphatidyltransferase, mitochondrial (PGS1, Q32NB8); Phosphatidylglycerophosphatase and protein-tyrosine phosphatase 1 (PTPMT1, Q8WUK0); Cardiolipin synthase (CRLS1, Q9UJA2); Glycerol-3-phosphate acyltransferase

## Genes in the diagram
GPAM

## Metabolites
Anteisotridecanoyl-CoA; CDP-DG(a-13:0/a-21:0); CDP-DG(a-13:0/i-18:0); Coenzyme A; Cytidine monophosphate; Cytidine triphosphate; Dihydroxyacetone phosphate; Glycerol 3-phosphate; Hydrogen Ion; Isooctadecanoyl-CoA; LysoPA(a-13:0/0:0); NAD; NADH; PA(a-13:0/i-18:0); PG(16:0/16:0); PGP(a-13:0/i-18:0); Phosphate; Pyrophosphate; Water

## References
PMID 16678169, PMID 21173190, PMID 22409430, PMID 16460752, PMID 24549054, PMID 7772607, PMID 14702039, PMID 17974005